Pentose and glucuronate interconversions in an organism or community that the file does not name
Subsystem of SRR9275364.asm1 (Gibbons-Lab/2021_microbiome_course_data), a genome-scale metabolic model of an organism or community that the file does not name. It holds 7 reactions and 4 genes.
The model file names no subsystems; reactions are grouped by the subsystem or pathway that their identifiers have in BiGG, VMH, KEGG or MetaCyc, so a group may be only a fragment of its pathway.

- Alpha-L-Arabinan (3 subunits) + 2 H2O -> 3 L-Arabinose in the extracellular space. Alpha-N-arabinofuranosidase, encoded by k141_69_7.
- D-Arabitol [extracellular space] + H+ [extracellular space] -> D-Arabitol [cytosol] + H+ [cytosol]. D-arabinitol transport in via proton symporter, encoded by k141_57_60.
- D-Arabitol + NAD+ <-> H+ + NADH + D-Xylulose in the cytosol. D-arabitol dehydrogenase (EC 1.1.1.11), no gene assigned.
- L-Arabinose + H+ + NADPH -> L Arabinitol + NADP+ in the cytosol. Arabinose reductase (EC 1.1.1.2, 1.1.1.21), encoded by k141_16_48 or k141_60_97.
- H+ [extracellular space] + Ribitol [extracellular space] -> H+ [cytosol] + Ribitol [cytosol]. Ribitol transport in via proton symporter, encoded by k141_57_60.
- NAD+ + Ribitol <-> H+ + NADH + D-Ribulose in the cytosol. Ribitol dehydrogenase (EC 1.1.1.56), no gene assigned.
- ATP + D-Ribulose -> ADP + H+ + D-Ribulose 5-phosphate in the cytosol. D-ribulokinase (D-ribulose) (EC 2.7.1.16, 2.7.1.47), no gene assigned.

Genes: k141_69_7, k141_57_60, k141_16_48, k141_60_97